SRR9205625.asm1 (Gibbons-Lab/2021_microbiome_course_data): Selenoamino acid metabolism
Organism: an organism or community that the file does not name
4 reactions and 3 genes.
The model file names no subsystems; reactions are grouped by the subsystem or pathway that their identifiers have in BiGG, VMH, KEGG or MetaCyc, so a group may be only a fragment of its pathway.

reaction | equation | compartment | EC | gene rule | PMID
SEAHCYSHYD: Se-Adenosylselenohomocysteine hydrolase | H2O + Se-Adenosylselenohomocysteine → Adenosine + Selenohomocysteine | cytosol | 3.3.1.1 | k141_31_76 | -
SEAHCYSHYD_1: Se-Adenosylselenohomocysteine hydrolase | H2O + Se-Adenosylselenohomocysteine ⇌ Adenosine + Selenohomocysteine | cytosol | 3.3.1.1 | k141_31_76 | -
ACSERL: O3-Acetyl-L-serine acetate-lyase (adding hydrogen sulfide), cytosol | O-Acetyl-L-serine + Selenide → Acetate + Selenocysteine | cytosol | 2.5.1.47 | k141_63_90 | -
SELCYSLY3: Selenocysteine lyase (nadph) | NADPH + Selenocysteine → L-Alanine + NADP+ + Selenide | cytosol | - | k141_18_8 | -

Genes: k141_63_90, k141_31_76, k141_18_8